457421.0 (lanl/friendlyNets): Lysine biosynthesis
Organism: Clostridiales bacterium 1_7_47FAA
15 reactions and 23 genes.
The model file names no subsystems; reactions are grouped by the subsystem or pathway that their identifiers have in BiGG, VMH, KEGG or MetaCyc, so a group may be only a fragment of its pathway.

1. N-Succinyl-LL-2,6-diaminoheptanedioate amidohydrolase (rxn01973_c0), EC 3.5.1.18
   N-Succinyl-L-2,6-diaminopimelate + H2O <-> Succinate + LL-2,6-Diaminopimelate  (cytosol)
   Genes: EEQ61856.1 or EEQ58014.1 or EEQ58012.1 or EEQ61134.1

2. LL-2,6-Diaminoheptanedioate 2-epimerase (rxn01974_c0), EC 5.1.1.7
   LL-2,6-Diaminopimelate <-> meso-2,6-Diaminopimelate  (cytosol)
   Genes: EEQ57693.1 or EEQ57696.1

3. UDP-N-acetylmuramoyl-L-alanyl-D-glutamate:(L)-meso-2,6-diaminoheptanedioate gamma-ligase (ADP-forming) (rxn02011_c0), EC 6.3.2.13
   UDP-N-acetylmuramoyl-L-alanyl-D-glutamate + ATP + meso-2,6-Diaminopimelate -> UDP-N-acetylmuramoyl-L-alanyl-D-gamma-glutamyl-meso-2-6-diaminopimelate + ADP + Phosphate + H+  (cytosol)
   Genes: EEQ56591.1

4. UDP-N-acetylmuramoyl-L-alanyl-D-glutamyl-meso-2,6-diaminoheptanedioate:D-alanyl-D-alanine ligase(ADP-forming) (rxn03164_c0), EC 6.3.2.10, 6.3.2.15
   ATP + Ala-Ala + UDP-N-acetylmuramoyl-L-alanyl-D-gamma-glutamyl-meso-2-6-diaminopimelate -> ADP + Phosphate + H+ + UDP-N-acetylmuramoyl-L-alanyl-D-glutamyl-6-carboxy-L-lysyl-D-alanyl- D-alanine  (cytosol)
   Genes: EEQ56590.1

5. meso-2,6-diaminoheptanedioate:NADP+ oxidoreductase (deaminating) (rxn01991_c0), EC 1.4.1.16
   H2O + NADP + meso-2,6-Diaminopimelate <-> L-2-Amino-6-oxopimelate + NADPH + NH3 + H+  (cytosol)
   Genes: EEQ60305.1

6. rxn03012 (rxn03012_c0), EC 3.5.99.-
   L-2-Amino-6-oxopimelate -> H2O + H+ + tetrahydrodipicolinate  (cytosol)

7. 2,3,4,5-Tetrahydrodipicolinate:NADP+ oxidoreductase (rxn02929_c0), EC 1.3.1.26
   NADP + tetrahydrodipicolinate <-> NADPH + H+ + Dihydrodipicolinate  (cytosol)
   Genes: EEQ61593.1

8. 2,3,4,5-tetrahydrodipicolinate:NADP+ 4-oxidoreductase (rxn39452_c0)
   H2O + NADP + tetrahydrodipicolinate <-> NADPH + H+ + (2S,4S)-4-Hydroxy-2,3,4,5-tetrahydrodipicolinate  (cytosol)
   Genes: EEQ61593.1

9. L-aspartate-4-semialdehyde hydro-lyase [adding pyruvate and cyclizing; (2S,4S)-4-hydroxy-2,3,4,5-tetrahydrodipicolinate-forming] (rxn40037_c0), EC 4.3.3.7
   Pyruvate + L-Aspartate4-semialdehyde <-> (2S,4S)-4-Hydroxy-2,3,4,5-tetrahydrodipicolinate + H2O + H+  (cytosol)
   Genes: EEQ60655.1 or EEQ61921.1 or EEQ58857.1 or EEQ59676.1 or EEQ57414.1 or EEQ61592.1 or EEQ58720.1 or EEQ58376.1

10. 2,3,4,5-tetrahydrodipicolinate:NAD+ 4-oxidoreductase (rxn39451_c0), EC 1.17.1.8
   H2O + NAD + tetrahydrodipicolinate <-> NADH + H+ + (2S,4S)-4-Hydroxy-2,3,4,5-tetrahydrodipicolinate  (cytosol)
   Genes: EEQ61593.1

11. Acetyl-CoA:L-2,3,4,5-tetrahydrodipicolinate N2-acetyltransferase (rxn03030_c0), EC 2.3.1.89
   H2O + Acetyl-CoA + tetrahydrodipicolinate -> CoA + L-2-Acetamido-6-oxopimelate  (cytosol)

12. Acetyl-L,L-diaminopimelate aminotransferase (rxn03086_c0), EC 2.6.1.-
   L-2-Acetamido-6-oxopimelate + L-Glutamate -> 2-Oxoglutarate + N-acetyl-LL-2,6-diaminopimelate  (cytosol)

13. LL-2,6-diaminoheptanedioate:2-oxoglutarate aminotransferase (rxn07441_c0), EC 2.6.1.83
   2-Oxoglutarate + LL-2,6-Diaminopimelate -> tetrahydrodipicolinate + H2O + L-Glutamate + H+  (cytosol)
   Genes: EEQ57692.1

14. N6-Acetyl-LL-2,6-diaminoheptanedioate amidohydrolase (rxn01972_c0), EC 3.5.1.47
   N-acetyl-LL-2,6-diaminopimelate + H2O <-> Acetate + LL-2,6-Diaminopimelate  (cytosol)
   Genes: EEQ58508.1 or EEQ60456.1

15. meso-2,6-diaminoheptanedioate carboxy-lyase (L-lysine-forming) (rxn00313_c0), EC 4.1.1.20
   H+ + meso-2,6-Diaminopimelate -> CO2 + L-Lysine  (cytosol)
   Genes: EEQ58248.1 or EEQ60797.1